Exopolysaccharide biosynthesis - Capnocytophaga sp. FDAARGOS_737
KEGG pathway capf00543
Organism: Capnocytophaga sp. FDAARGOS_737 (Prokaryotes > Bacteria > Bacteroidota > Capnocytophaga)
The steps and any description are KEGG's general ones. This genome's genes are matched to them by orthology.
Only part of this genome's gene assignments is listed here.
Class: Metabolism > Glycan biosynthesis and metabolism

Genes
FOC45_06750: serine acetyltransferase [K00640; EC 2.3.1.30]
FOC45_01690: undecaprenyl/decaprenyl-phosphate alpha-N-acetylglucosaminyl 1-phosphate transferase [K02851; EC 2.7.8.33, 2.7.8.35]
